Purine catabolism in Bacteroides ovatus 3 8 47FAA
Subsystem of AGORA2 Bacteroides ovatus 3 8 47FAA, a genome-scale metabolic model of Bacteroides ovatus 3 8 47FAA, version 2.01. It holds 17 reactions and 23 genes.

reaction | equation | compartment | EC | gene rule | PMID
5aizc decarboxylase | 5-amino-1-(5-phospho-D-ribosyl)imidazole-4-carboxylate + H+ → 5-amino-1-(5-phospho-D-ribosyl)imidazole + CO2 | cytosol | 4.1.1.21 | (unknown gene and HMPREF1017_RS03440) or HMPREF1017_RS03440 | -
5-Hydroxyisourate amidohydrolase | 5-Hydroxyisourate + H2O ⇌ 5-Hydroxy-2-oxo-4-ureido-2,5-dihydro-1H-imidazole-5-carboxylate + H+ | cytosol | - | HMPREF1017_RS07635 or WP_004306019.1 | -
2-oxo-4-hydroxy-4-carboxy-5-ureidoimidazoline decarboxylase | 5-Hydroxy-2-oxo-4-ureido-2,5-dihydro-1H-imidazole-5-carboxylate + H+ → Allantoin + CO2 | cytosol | 4.1.1.97 | WP_004303454.1 | -
adenosine hydrolase | Adenosine + H2O → Adenine + D-ribose | cytosol | 3.2.2.8 | HMPREF1017_RS24020 or (HMPREF1017_RS24215 or ahcY [WP_004302401.1]) | -
Purine-Nucleoside Phosphorylase (Deoxyadenosine) | 2-deoxyadenosine + phosphate ⇌ 2-Deoxy-D-ribose 1-phosphate + Adenine | cytosol | 2.4.2.1 | (HMPREF1017_RS12235 or HMPREF1017_RS03205) or Bovatus_RS11935 [WP_004298940.1] | -
Purine-Nucleoside Phosphorylase (Deoxyguanosine) | Deoxyguanosine + phosphate ⇌ 2-Deoxy-D-ribose 1-phosphate + Guanine | cytosol | 2.4.2.1, 2.4.2.4 | (HMPREF1017_RS03205 or HMPREF1017_RS12235) or Bovatus_RS11935 [WP_004298940.1] | -
Purine-Nucleoside Phosphorylase (Deoxyinosine) | Deoxyinosine + phosphate ⇌ 2-Deoxy-D-ribose 1-phosphate + Hypoxanthine | cytosol | 2.4.2.1, 2.4.2.4 | (HMPREF1017_RS12235 or HMPREF1017_RS03205) or Bovatus_RS11935 [WP_004298940.1] | -
Purine-Nucleoside Phosphorylase (Inosine) | Inosine + phosphate ⇌ Hypoxanthine + alpha-D-Ribose 1-phosphate | cytosol | 2.4.2.1, 2.4.2.15 | (HMPREF1017_RS12235 or HMPREF1017_RS03205) or Bovatus_RS11935 [WP_004298940.1] or WP_004304256.1 | -
Purine nucleoside:orthophosphate ribosyltransferase | Nebularine + phosphate ⇌ Purine + alpha-D-Ribose 1-phosphate | cytosol | - | Bovatus_RS11935 [WP_004298940.1] | -
Purine-Nucleoside Phosphorylase (Guanosine) | Guanosine + phosphate ⇌ Guanine + alpha-D-Ribose 1-phosphate | cytosol | 2.4.2.1, 2.4.2.15 | (HMPREF1017_RS12235 or HMPREF1017_RS03205) or Bovatus_RS11935 [WP_004298940.1] or WP_004304256.1 | -
dGTP:depurinated-DNA purine transferase | dGTP + Depurinated DNA + 4 H+ ⇌ Dna-Containing-Guanine + Deoxyribose triphosphate | cytosol | - | HMPREF1017_RS02995 or WP_004307069.1 | -
5-Nucleotidase (IMP) | H2O + IMP → Inosine + phosphate | cytosol | 3.1.3.5, 3.1.3.99 | HMPREF1017_RS05905 or HMPREF1017_RS03335 or HMPREF1017_RS03340 or WP_004307002.1 | -
5-Ureido-4-imidazole carboxylate hydrolase | 5-Ureido-4-imidazole carboxylate + H2O + 2 H+ ⇌ 4-Amino-5-imidazolecarboxylic acid + CO2 + Ammonium | cytosol | - | HMPREF1017_RS21395 | -
Ureidoglycine aminohydrolase | H2O + Ureidoglycine ⇌ Ammonium + (-)-Ureidoglycolate | cytosol | 3.5.3.26 | HMPREF1017_RS21395 | -
xanthine phosphoribosyltransferase | 5-Phospho-alpha-D-ribose 1-diphosphate + Xanthine → Diphosphate + Xanthosine 5-phosphate | cytosol | 2.4.2.22, 2.4.2.8 | 665954.3.4771.peg | -
Xanthine phosphoribosyltransferase, reversible | Diphosphate + Xanthosine 5-phosphate ⇌ 5-Phospho-alpha-D-ribose 1-diphosphate + Xanthine | cytosol | 2.4.2.22, 2.4.2.8 | HMPREF1017_RS12970 or (HMPREF1017_RS02160 or WP_004307242.1) | -
Xanthine:Oxygen Oxidoreductase | H2O + O2 + Xanthine → Hydrogen peroxide + Urate | cytosol | 1.17.3.2 | nrdD [WP_004297063.1] | -